Membrane Lipid Metabolism in an organism or community that the file does not name
Subsystem of SRR9219923.asm1 (Gibbons-Lab/2021_microbiome_course_data), a genome-scale metabolic model of an organism or community that the file does not name. It holds 6 reactions and 11 genes.
The model file names no subsystems; reactions are grouped by the subsystem or pathway that their identifiers have in BiGG, VMH, KEGG or MetaCyc, so a group may be only a fragment of its pathway.

1. Acetyl-CoA C-acyltransferase (hexanoyl-CoA) (r), EC 2.3.1.9
   Acetyl-CoA + Hexanoyl-CoA (n-C6:0CoA) ⇌ 3-Oxooctanoyl-CoA + Coenzyme A  (cytosol)

2. Acetyl-CoA carboxylase, EC 6.4.1.2
   Acetyl-CoA + ATP + Bicarbonate → ADP + H+ + Malonyl CoA + Phosphate  (cytosol)
   Genes: k141_250_13 or k141_321_8 or k141_44_4 or k141_44_5 or (k141_321_8 and k141_44_4) or (k141_321_8 and k141_44_5) or (k141_44_4 and k141_44_5) or (k141_321_6 and k141_321_8 and k141_321_9) or (k141_321_8 and k141_321_9 and k141_44_4) or (k141_247_4 and k141_321_8 and k141_321_9 and k141_44_4) or (k141_321_6 and k141_321_8 and k141_321_9 and k141_44_4)

3. Malonyl-CoA-ACP transacylase, EC 2.3.1.-, 2.3.1.0, 2.3.1.39, 2.3.1.85, 2.3.1.86
   Acyl carrier protein + Malonyl CoA ⇌ Coenzyme A + Malonyl-[acyl-carrier protein]  (cytosol)
   Genes: k141_321_3 or (k141_321_2 and k141_321_3) or (k141_321_3 and k141_354_12)

4. Acyl-CoA dehydrogenase (tetradecanoyl-CoA), EC 1.3.3.6, 1.3.8.7, 1.3.8.8, 1.3.8.9, 1.3.99.-, 1.3.99.3
   Flavin adenine dinucleotide oxidized + Tetradecanoyl-CoA (n-C14:0CoA) ⇌ Flavin adenine dinucleotide reduced + Trans-Tetradec-2-enoyl-CoA  (cytosol)

5. 3-cis-2-trans-enoyl-CoA isomerase, EC 5.3.3.8
   Tetradecenoyl-CoA (n-C14:1CoA) ⇌ Trans-Tetradec-2-enoyl-CoA  (cytosol)

6. 3-hydroxyacyl-CoA dehydrogenase (acetoacetyl-CoA), EC 1.1.1.35
   Acetoacetyl-CoA + H+ + Nicotinamide adenine dinucleotide - reduced ⇌ (S)-3-Hydroxybutanoyl-CoA + Nicotinamide adenine dinucleotide  (cytosol)
   Genes: k141_217_18

Genes: k141_250_13, k141_321_8, k141_44_4, k141_44_5, k141_321_6, k141_321_9, k141_247_4, k141_217_18, k141_321_3, k141_321_2, k141_354_12